One subsystem of AAA278I18_SEED_model (joshamilton/Hamilton_acI_2017), a genome-scale metabolic model of an organism or community that the file does not name: 3 reactions and 1 gene.
The model file names no subsystems; reactions are grouped by the subsystem or pathway that their identifiers have in BiGG, VMH, KEGG or MetaCyc, so a group may be only a fragment of its pathway.

- 2 Geranylgeranyl diphosphate → PPi + Prephytoene diphosphate in the cytosol_0. Geranylgeranyl-diphosphate:geranylgeranyl-diphosphate (EC 2.5.1.32), encoded by AAA278I18_CDS_1902.
- Prephytoene diphosphate → Phytoene + PPi in the cytosol_0. prephytoene diphosphate:geranylgeranyl-diphosphate (EC 2.5.1.32), encoded by AAA278I18_CDS_1902.
- Prephytoene diphosphate → 15-cis-Phytoene + PPi in the cytosol_0. prephytoene diphosphate:geranylgeranyl-diphosphate (EC 2.5.1.32), encoded by AAA278I18_CDS_1902.

Subsystem: Carotenoid biosynthesis